De Novo Triacylglycerol Biosynthesis TG(20:4(5Z,8Z,11Z,14Z)/20:5(5Z,8Z,11Z,14Z,17Z)/22:5(7Z,10Z,13Z,16Z,19Z)) (SMP0068069, PW069079)

Organism: Mus musculus
Category: Metabolic

Description
A triglyceride (TG, triacylglycerol, TAG, or triacylglyceride) is an ester derived from glycerol and three fatty acids. Triglycerides are the main constituents of body fat in humans and other animals, as well as vegetable fat. They are also present in the blood to enable the bidirectional transference of adipose fat and blood glucose from the liver, and are a major component of human skin oils (Wikipedia). De novo biosynthesis of triglycerides is also known as the phosphatidic acid pathway, and it is mainly associated with the liver and adipose tissue. All membrane-localized enzymes are coloured dark green in the image. First, dihydroxyacetone phosphate (or glycerone phosphate) from glycolysis is used by the cytosolic enzyme glycerol-3-phosphate dehydrogenase [NAD(+)] to synthesize sn-glycerol 3-phosphate. Second, the mitochondrial outer membrane enzyme glycerol-3-phosphate acyltransferase esterifies an acyl-group to the sn-1 position of sn-glycerol 3-phosphate to form 1-acyl-sn-glycerol 3-phosphate (lysophosphatidic acid or LPA). The next three steps are localized to the endoplasmic reticulum membrane. The enzyme 1-acyl-sn-glycerol-3-phosphate acyltransferase converts LPA into phosphatidic acid (1,2-diacyl-sn-glycerol 3-phosphate) by esterifying an acyl-group to the sn-2 position of the glycerol backbone. Next, magnesium-dependent phosphatidate phosphatase catalyzes the conversion of phosphatidic acid into diacylglycerol. Last, the enzyme diacylglycerol O-acyltransferase synthesizes triacylglycerol from diacylglycerol and a fatty acyl-CoA.

Reactions
1. NADH + Dihydroxyacetone phosphate + Hydrogen Ion => NAD + Glycerol 3-phosphate; catalysed by Glycerol-3-phosphate dehydrogenase [NAD(+)], cytoplasmic (Gpd1)
2. Arachidonyl-CoA + Glycerol 3-phosphate => Coenzyme A + LPA(20:4(5Z,8Z,11Z,14Z)/0:0); catalysed by Glycerol-3-phosphate acyltransferase 1, mitochondrial (Gpam)
3. Transport: LPA(20:4(5Z,8Z,11Z,14Z)/0:0) [Mitochondrial Outer Membrane] => LPA(20:4(5Z,8Z,11Z,14Z)/0:0) [Endoplasmic Reticulum Membrane]
4. Eicosapentaenoyl-CoA + LPA(20:4(5Z,8Z,11Z,14Z)/0:0) => Coenzyme A + PA(20:4(5Z,8Z,11Z,14Z)/20:5(5Z,8Z,11Z,14Z,17Z)); catalysed by 1-acyl-sn-glycerol-3-phosphate acyltransferase beta (Agpat2)
5. Water + PA(20:4(5Z,8Z,11Z,14Z)/20:5(5Z,8Z,11Z,14Z,17Z)) => DG(20:4(5Z,8Z,11Z,14Z)/20:5(5Z,8Z,11Z,14Z,17Z)/0:0) + Phosphate; catalysed by Phosphatidate phosphatase LPIN1 (Lpin1)
6. Clupanodonoyl-CoA + DG(20:4(5Z,8Z,11Z,14Z)/20:5(5Z,8Z,11Z,14Z,17Z)/0:0) => Coenzyme A + TG(20:4(5Z,8Z,11Z,14Z)/20:5(5Z,8Z,11Z,14Z,17Z)/22:5(7Z,10Z,13Z,16Z,19Z)); catalysed by Diacylglycerol O-acyltransferase 1 (Dgat1)

Linked pathways
Glycolysis via Dihydroxyacetone phosphate

Proteins
Diacylglycerol O-acyltransferase 1 (Dgat1, Q9Z2A7); Glycerol-3-phosphate acyltransferase 1, mitochondrial (Gpam, Q61586); Phosphatidate phosphatase LPIN1 (Lpin1, Q91ZP3); 1-acyl-sn-glycerol-3-phosphate acyltransferase beta (Agpat2, Q8K3K7); Glycerol-3-phosphate dehydrogenase [NAD(+)], cytoplasmic (Gpd1, P13707)

Metabolites
Arachidonyl-CoA; Clupanodonoyl-CoA; Coenzyme A; DG(20:4(5Z,8Z,11Z,14Z)/20:5(5Z,8Z,11Z,14Z,17Z)/0:0); Dihydroxyacetone phosphate; Eicosapentaenoyl-CoA; Glycerol 3-phosphate; Hydrogen Ion; LPA(20:4(5Z,8Z,11Z,14Z)/0:0); NAD; NADH; PA(20:4(5Z,8Z,11Z,14Z)/20:5(5Z,8Z,11Z,14Z,17Z)); Phosphate; TG(20:4(5Z,8Z,11Z,14Z)/20:5(5Z,8Z,11Z,14Z,17Z)/22:5(7Z,10Z,13Z,16Z,19Z)); Water